Cardiolipin Biosynthesis CL(10:0/13:0/i-15:0/i-17:0) (SMP0177321, PW179013)

Organism: Homo sapiens
Category: Metabolite Pathway / Metabolic

Description:
Cardiolipin (CL) is an important component of the inner mitochondrial membrane where it constitutes about 20% of the total lipid composition. It is essential for the optimal function of numerous enzymes that are involved in mitochondrial energy metabolism (Wikipedia). Cardiolipin biosynthesis occurs mainly in the mitochondria, but there also exists an alternative synthesis route for CDP-diacylglycerol that takes place in the endoplasmic reticulum. This second route may supplement this pathway. All membrane-localized enzymes are coloured dark green in the image. First, dihydroxyacetone phosphate (or glycerone phosphate) from glycolysis is used by the cytosolic enzyme glycerol-3-phosphate dehydrogenase [NAD(+)] to synthesize sn-glycerol 3-phosphate. Second, the mitochondrial outer membrane enzyme glycerol-3-phosphate acyltransferase esterifies an acyl-group to the sn-1 position of sn-glycerol 3-phosphate to form 1-acyl-sn-glycerol 3-phosphate (lysophosphatidic acid or LPA). Third, the enzyme 1-acyl-sn-glycerol-3-phosphate acyltransferase converts LPA into phosphatidic acid (PA or 1,2-diacyl-sn-glycerol 3-phosphate) by esterifying an acyl-group to the sn-2 position of the glycerol backbone. PA is then transferred to the inner mitochondrial membrane to continue cardiolipin synthesis. Fourth, magnesium-dependent phosphatidate cytidylyltransferase catalyzes the conversion of PA into CDP-diacylglycerol. Fifth, CDP-diacylglycerol--glycerol-3-phosphate 3-phosphatidyltransferase synthesizes phosphatidylglycerophosphate (PGP). Sixth, phosphatidylglycerophosphatase and protein-tyrosine phosphatase dephosphorylates PGP to form phosphatidylglycerol (PG). Last, cardiolipin synthase catalyzes the synthesis of cardiolipin by transferring a phosphatidyl group from a second CDP-diacylglycerol to PG. It requires a divalent metal cation cofactor.

Proteins:
Glycerol-3-phosphate dehydrogenase [NAD(+)], cytoplasmic (GPD1, P21695); 1-Acyl-sn-glycerol-3-phosphate acyltransferase epsilon (AGPAT5, Q9NUQ2); Phosphatidate cytidylyltransferase 2 (CDS2, O95674); CDP-diacylglycerol--glycerol-3-phosphate 3-phosphatidyltransferase, mitochondrial (PGS1, Q32NB8); Phosphatidylglycerophosphatase and protein-tyrosine phosphatase 1 (PTPMT1, Q8WUK0); Cardiolipin synthase (CRLS1, Q9UJA2); Glycerol-3-phosphate acyltransferase

Genes in the diagram:
GPAM

Metabolites:
CDP-DG(i-15:0/i-17:0); Coenzyme A; Cytidine monophosphate; Cytidine triphosphate; Decanoyl-CoA; Dihydroxyacetone phosphate; Glycerol 3-phosphate; Hydrogen Ion; LysoPA(10:0/0:0); NAD; NADH; PA(10:0/13:0); PG(16:0/16:0); Phosphate; Pyrophosphate; Tridecanoyl-CoA; Water

Reactions among these elements:
1. Dihydroxyacetone phosphate + NADH => Glycerol 3-phosphate + NAD; catalyst: Glycerol-3-phosphate dehydrogenase [NAD(+)], cytoplasmic (GPD1)
2. Decanoyl-CoA + Glycerol 3-phosphate => Coenzyme A + LysoPA(10:0/0:0); catalyst: Glycerol-3-phosphate acyltransferase (GPAM), glycerol-3-phosphate acyltransferase
3. LysoPA(10:0/0:0) + Tridecanoyl-CoA => Coenzyme A + PA(10:0/13:0); catalyst: 1-Acyl-sn-glycerol-3-phosphate acyltransferase epsilon

References:
PMID 16678169, PMID 21173190, PMID 22409430, PMID 18238778, PMID 16460752, PMID 24549054, PMID 7772607, PMID 14702039, PMID 17974005